Cardiolipin Biosynthesis CL(20:5(5Z,8Z,11Z,14Z,17Z)/16:0/20:5(5Z,8Z,11Z,14Z,17Z)/20:4(5Z,8Z,11Z,14Z)) (SMP0233779)

Organism: Homo sapiens
Category: Metabolite Pathway / Metabolic

Summary:
Cardiolipin (CL) is an important component of the inner mitochondrial membrane where it constitutes about 20% of the total lipid composition. It is essential for the optimal function of numerous enzymes that are involved in mitochondrial energy metabolism (Wikipedia). Cardiolipin biosynthesis occurs mainly in the mitochondria, but there also exists an alternative synthesis route for CDP-diacylglycerol that takes place in the endoplasmic reticulum. This second route may supplement this pathway. All membrane-localized enzymes are coloured dark green in the image. First, dihydroxyacetone phosphate (or glycerone phosphate) from glycolysis is used by the cytosolic enzyme glycerol-3-phosphate dehydrogenase [NAD(+)] to synthesize sn-glycerol 3-phosphate. Second, the mitochondrial outer membrane enzyme glycerol-3-phosphate acyltransferase esterifies an acyl-group to the sn-1 position of sn-glycerol 3-phosphate to form 1-acyl-sn-glycerol 3-phosphate (lysophosphatidic acid or LPA). Third, the enzyme 1-acyl-sn-glycerol-3-phosphate acyltransferase converts LPA into phosphatidic acid (PA or 1,2-diacyl-sn-glycerol 3-phosphate) by esterifying an acyl-group to the sn-2 position of the glycerol backbone. PA is then transferred to the inner mitochondrial membrane to continue cardiolipin synthesis. Fourth, magnesium-dependent phosphatidate cytidylyltransferase catalyzes the conversion of PA into CDP-diacylglycerol. Fifth, CDP-diacylglycerol--glycerol-3-phosphate 3-phosphatidyltransferase synthesizes phosphatidylglycerophosphate (PGP). Sixth, phosphatidylglycerophosphatase and protein-tyrosine phosphatase dephosphorylates PGP to form phosphatidylglycerol (PG). Last, cardiolipin synthase catalyzes the synthesis of cardiolipin by transferring a phosphatidyl group from a second CDP-diacylglycerol to PG. It requires a divalent metal cation cofactor.

Proteins:
Glycerol-3-phosphate dehydrogenase [NAD(+)], cytoplasmic (GPD1, P21695); 1-Acyl-sn-glycerol-3-phosphate acyltransferase epsilon (AGPAT5, Q9NUQ2); Phosphatidate cytidylyltransferase 2 (CDS2, O95674); CDP-diacylglycerol--glycerol-3-phosphate 3-phosphatidyltransferase, mitochondrial (PGS1, Q32NB8); Phosphatidylglycerophosphatase and protein-tyrosine phosphatase 1 (PTPMT1, Q8WUK0); Cardiolipin synthase (CRLS1, Q9UJA2); Glycerol-3-phosphate acyltransferase

Genes in the diagram:
GPAM

Metabolites:
Coenzyme A; Cytidine monophosphate; Cytidine triphosphate; Dihydroxyacetone phosphate; Eicosapentaenoyl-CoA; Glycerol 3-phosphate; Hydrogen Ion; LysoPA(20:5(5Z,8Z,11Z,14Z,17Z)/0:0); NAD; NADH; PA(20:5(5Z,8Z,11Z,14Z,17Z)/16:0); PG(16:0/16:0); Phosphate; Pyrophosphate; Water

Reactions among these elements:
1. Dihydroxyacetone phosphate + NADH => Glycerol 3-phosphate + NAD; catalysed by Glycerol-3-phosphate dehydrogenase [NAD(+)], cytoplasmic (GPD1)
2. Eicosapentaenoyl-CoA + Glycerol 3-phosphate => Coenzyme A + LysoPA(20:5(5Z,8Z,11Z,14Z,17Z)/0:0); catalysed by Glycerol-3-phosphate acyltransferase (GPAM)

References:
PMID 16678169, PMID 21173190, PMID 22409430, PMID 18238778, PMID 24549054, PMID 7772607, PMID 14702039, PMID 17974005